L-methionine biosynthesis I in Thalassiosira pseudonana
Subsystem of phaeogem Thalassiosira pseudonana, a genome-scale metabolic model of Thalassiosira pseudonana. It holds 4 reactions and 8 genes.

- O-succinyl-L-homoserine + L-cysteine ⇌ L-cystathionine + succinate + H+ in the cytosol. 4-O-succinyl-L-homoserine:L-cysteine S-(3-amino-3-carboxypropyl)transferase, encoded by (THAPSDRAFT_11993) or (THAPSDRAFT_269520) or (THAPSDRAFT_9830).
- L-cystathionine + H2O → L-homocysteine + pyruvate + ammonium in the cytosol. cystathionine beta-lyase, encoded by (THAPSDRAFT_460) or (THAPSDRAFT_269520) or (THAPSDRAFT_11993) or (THAPSDRAFT_268594) or (THAPSDRAFT_27811) or (THAPSDRAFT_11341) or (THAPSDRAFT_9830).
- 5-methyltetrahydropteroyl tri-L-glutamate + L-homocysteine → tetrahydropteroyl tri-L-glutamate + L-methionine in the cytosol. 5-methyltetrahydropteroyltri-L-glutamate:L-homocysteine S-methyltransferase, encoded by THAPSDRAFT_693.
- a 5-methyltetrahydrofolate + L-homocysteine → L-methionine + a tetrahydrofolate in the cytosol. 5-methyltretrahydrofolate-homocysteine s-methyltransferase, encoded by THAPSDRAFT_693.

Genes: THAPSDRAFT_460, THAPSDRAFT_269520, THAPSDRAFT_11993, THAPSDRAFT_268594, THAPSDRAFT_27811, THAPSDRAFT_11341, THAPSDRAFT_9830, THAPSDRAFT_693